# De Novo Triacylglycerol Biosynthesis TG(i-20:0/i-16:0/i-18:0) (SMP0107526, PW108567)

Organism: Rattus norvegicus
Category: Metabolic

## Description
A triglyceride (TG, triacylglycerol, TAG, or triacylglyceride) is an ester derived from glycerol and three fatty acids. Triglycerides are the main constituents of body fat in humans and other animals, as well as vegetable fat. They are also present in the blood to enable the bidirectional transference of adipose fat and blood glucose from the liver, and are a major component of human skin oils (Wikipedia). De novo biosynthesis of triglycerides is also known as the phosphatidic acid pathway, and it is mainly associated with the liver and adipose tissue. All membrane-localized enzymes are coloured dark green in the image. First, dihydroxyacetone phosphate (or glycerone phosphate) from glycolysis is used by the cytosolic enzyme glycerol-3-phosphate dehydrogenase [NAD(+)] to synthesize sn-glycerol 3-phosphate. Second, the mitochondrial outer membrane enzyme glycerol-3-phosphate acyltransferase esterifies an acyl-group to the sn-1 position of sn-glycerol 3-phosphate to form 1-acyl-sn-glycerol 3-phosphate (lysophosphatidic acid or LPA). The next three steps are localized to the endoplasmic reticulum membrane. The enzyme 1-acyl-sn-glycerol-3-phosphate acyltransferase converts LPA into phosphatidic acid (1,2-diacyl-sn-glycerol 3-phosphate) by esterifying an acyl-group to the sn-2 position of the glycerol backbone. Next, magnesium-dependent phosphatidate phosphatase catalyzes the conversion of phosphatidic acid into diacylglycerol. Last, the enzyme diacylglycerol O-acyltransferase synthesizes triacylglycerol from diacylglycerol and a fatty acyl-CoA.

## Proteins
Glycerol-3-phosphate dehydrogenase [NAD(+)] (Gpd1l, D3ZAP9); Glycerol-3-phosphate acyltransferase 2, mitochondrial (Gpat2, D3ZI76); 1-acylglycerol-3-phosphate O-acyltransferase 1; Lipin 2; Diacylglycerol O-acyltransferase 1 (Dgat1, Q9ERM3)

## Metabolites
Coenzyme A; DG(i-20:0/i-16:0/0:0); Dihydroxyacetone phosphate; Glycerol 3-phosphate; Hydrogen Ion; Isoeicosanoyl-CoA; Isohexadecanoyl-CoA; Isooctadecanoyl-CoA; LPA(i-20:0/0:0); NAD; NADH; PA(i-20:0/i-16:0); Phosphate; TG(i-20:0/i-16:0/i-18:0); Water

## Reactions and transport
1. NADH + Dihydroxyacetone phosphate + Hydrogen Ion => NAD + Glycerol 3-phosphate; catalyst: Glycerol-3-phosphate dehydrogenase [NAD(+)], cytoplasmic (Gpd1l)
2. Isoeicosanoyl-CoA + Glycerol 3-phosphate => Coenzyme A + LPA(i-20:0/0:0); catalyst: Glycerol-3-phosphate acyltransferase 2, mitochondrial (Gpat2)
3. Transport: LPA(i-20:0/0:0) [Mitochondrial Outer Membrane] => LPA(i-20:0/0:0) [Endoplasmic Reticulum Membrane]
4. LPA(i-20:0/0:0) + Isohexadecanoyl-CoA => Coenzyme A + PA(i-20:0/i-16:0); catalyst: 1-acylglycerol-3-phosphate O-acyltransferase 1
5. Water + PA(i-20:0/i-16:0) => DG(i-20:0/i-16:0/0:0) + Phosphate; catalyst: Lipin 2
6. DG(i-20:0/i-16:0/0:0) + Isooctadecanoyl-CoA => Coenzyme A + TG(i-20:0/i-16:0/i-18:0); catalyst: Diacylglycerol O-acyltransferase (Dgat1)

## Linked pathways
Glycolysis via Dihydroxyacetone phosphate